SRR9220238.asm1 (Gibbons-Lab/2021_microbiome_course_data): Transport, Inner Membrane (part 1 of 2)
Organism: an organism or community that the file does not name
200 reactions and 96 genes.
The model file names no subsystems; reactions are grouped by the subsystem or pathway that their identifiers have in BiGG, VMH, KEGG or MetaCyc, so a group may be only a fragment of its pathway.

1. 1,2 diacylglycerol transport via flipping (periplasm to cytoplasm, n-C14:0) (12DGR140tipp)
   1,2-Diacyl-sn-glycerol (ditetradecanoyl, n-C14:0) [periplasm] => 1,2-Diacyl-sn-glycerol (ditetradecanoyl, n-C14:0) [cytosol]
   MetaNetX MNXR94676

2. 1,2 diacylglycerol transport via flipping (periplasm to cytoplasm, n-C14:1) (12DGR141tipp)
   1,2-Diacyl-sn-glycerol (ditetradec-7-enoyl, n-C14:1) [periplasm] => 1,2-Diacyl-sn-glycerol (ditetradec-7-enoyl, n-C14:1) [cytosol]
   MetaNetX MNXR94677

3. 1,2 diacylglycerol transport via flipping (periplasm to cytoplasm, n-C16:0) (12DGR160tipp)
   1,2-Diacyl-sn-glycerol (dihexadecanoyl, n-C16:0) [periplasm] => 1,2-Diacyl-sn-glycerol (dihexadecanoyl, n-C16:0) [cytosol]
   MetaNetX MNXR94678

4. 1,2 diacylglycerol transport via flipping (periplasm to cytoplasm, n-C16:1) (12DGR161tipp)
   1,2-Diacyl-sn-glycerol (dihexadec-9-enoyl, n-C16:1) [periplasm] => 1,2-Diacyl-sn-glycerol (dihexadec-9-enoyl, n-C16:1) [cytosol]
   MetaNetX MNXR94679

5. 1,2 diacylglycerol transport via flipping (periplasm to cytoplasm, n-C18:0) (12DGR180tipp)
   1,2-Diacyl-sn-glycerol (dioctadecanoyl, n-C18:0) [periplasm] => 1,2-Diacyl-sn-glycerol (dioctadecanoyl, n-C18:0) [cytosol]
   MetaNetX MNXR94680

6. 1,2 diacylglycerol transport via flipping (periplasm to cytoplasm, n-C18:1) (12DGR181tipp)
   1,2-Diacyl-sn-glycerol (dioctadec-11-enoyl, n-C18:1) [periplasm] => 1,2-Diacyl-sn-glycerol (dioctadec-11-enoyl, n-C18:1) [cytosol]
   MetaNetX MNXR94681

7. 2 5 diketo D gluconate transport via proton symport  reversible  periplasm (25DKGLCNt2rpp)
   2,5-diketo-D-gluconate [periplasm] + H+ [periplasm] => 2,5-diketo-D-gluconate [cytosol] + H+ [cytosol]

8. 2-Acyl-sn-glycero-3-phosphoethanolamine (n-C12:0) transporter via facilitated diffusion (periplasm) (2AGPE120tipp)
   2-Acyl-sn-glycero-3-phosphoethanolamine (n-C12:0) [periplasm] => 2-Acyl-sn-glycero-3-phosphoethanolamine (n-C12:0) [cytosol]
   MetaNetX MNXR94750

9. 2-Acyl-sn-glycero-3-phosphoethanolamine (n-C14:0) transporter via facilitated diffusion (periplasm) (2AGPE140tipp)
   2-Acyl-sn-glycero-3-phosphoethanolamine (n-C14:0) [periplasm] => 2-Acyl-sn-glycero-3-phosphoethanolamine (n-C14:0) [cytosol]
   MetaNetX MNXR94751

10. 2-Acyl-sn-glycero-3-phosphoethanolamine (n-C14:1) transporter via facilitated diffusion (periplasm) (2AGPE141tipp)
   2-Acyl-sn-glycero-3-phosphoethanolamine (n-C14:1) [periplasm] => 2-Acyl-sn-glycero-3-phosphoethanolamine (n-C14:1) [cytosol]
   MetaNetX MNXR94752

11. 2-Acyl-sn-glycero-3-phosphoethanolamine (n-C16:0) transporter via facilitated diffusion (periplasm) (2AGPE160tipp)
   2-Acyl-sn-glycero-3-phosphoethanolamine (n-C16:0) [periplasm] => 2-Acyl-sn-glycero-3-phosphoethanolamine (n-C16:0) [cytosol]
   MetaNetX MNXR94753

12. 2-Acyl-sn-glycero-3-phosphoethanolamine (n-C16:1) transporter via facilitated diffusion (periplasm) (2AGPE161tipp)
   2-Acyl-sn-glycero-3-phosphoethanolamine (n-C16:1) [periplasm] => 2-Acyl-sn-glycero-3-phosphoethanolamine (n-C16:1) [cytosol]
   MetaNetX MNXR94754

13. 2-Acyl-sn-glycero-3-phosphoethanolamine (n-C18:0) transporter via facilitated diffusion (periplasm) (2AGPE180tipp)
   2-Acyl-sn-glycero-3-phosphoethanolamine (n-C18:0) [periplasm] => 2-Acyl-sn-glycero-3-phosphoethanolamine (n-C18:0) [cytosol]
   MetaNetX MNXR94755

14. 2-Acyl-sn-glycero-3-phosphoethanolamine (n-C18:1) transporter via facilitated diffusion (periplasm) (2AGPE181tipp)
   2-Acyl-sn-glycero-3-phosphoethanolamine (n-C18:1) [periplasm] => 2-Acyl-sn-glycero-3-phosphoethanolamine (n-C18:1) [cytosol]
   MetaNetX MNXR94756

15. 2-Acyl-sn-glycero-3-phosphoglycerol (n-C12:0) transporter via facilitated diffusion (periplasm) (2AGPG120tipp)
   2-Acyl-sn-glycero-3-phosphoglycerol (n-C12:0) [periplasm] => 2-Acyl-sn-glycero-3-phosphoglycerol (n-C12:0) [cytosol]
   MetaNetX MNXR94764

16. 2-Acyl-sn-glycero-3-phosphoglycerol (n-C14:0) transporter via facilitated diffusion (periplasm) (2AGPG140tipp)
   2-Acyl-sn-glycero-3-phosphoglycerol (n-C14:0) [periplasm] => 2-Acyl-sn-glycero-3-phosphoglycerol (n-C14:0) [cytosol]
   MetaNetX MNXR94765

17. 2-Acyl-sn-glycero-3-phosphoglycerol (n-C14:1) transporter via facilitated diffusion (periplasm) (2AGPG141tipp)
   2-Acyl-sn-glycero-3-phosphoglycerol (n-C14:1) [periplasm] => 2-Acyl-sn-glycero-3-phosphoglycerol (n-C14:1) [cytosol]
   MetaNetX MNXR94766

18. 2-Acyl-sn-glycero-3-phosphoglycerol (n-C16:0) transporter via facilitated diffusion (periplasm) (2AGPG160tipp)
   2-Acyl-sn-glycero-3-phosphoglycerol (n-C16:0) [periplasm] => 2-Acyl-sn-glycero-3-phosphoglycerol (n-C16:0) [cytosol]
   MetaNetX MNXR94767

19. 2-Acyl-sn-glycero-3-phosphoglycerol (n-C16:1) transporter via facilitated diffusion (periplasm) (2AGPG161tipp)
   2-Acyl-sn-glycero-3-phosphoglycerol (n-C16:1) [periplasm] => 2-Acyl-sn-glycero-3-phosphoglycerol (n-C16:1) [cytosol]
   MetaNetX MNXR94768

20. 2-Acyl-sn-glycero-3-phosphoglycerol (n-C18:0) transporter via facilitated diffusion (periplasm) (2AGPG180tipp)
   2-Acyl-sn-glycero-3-phosphoglycerol (n-C18:0) [periplasm] => 2-Acyl-sn-glycero-3-phosphoglycerol (n-C18:0) [cytosol]
   MetaNetX MNXR94769

21. 2-Acyl-sn-glycero-3-phosphoglycerol (n-C18:1) transporter via facilitated diffusion (periplasm) (2AGPG181tipp)
   2-Acyl-sn-glycero-3-phosphoglycerol (n-C18:1) [periplasm] => 2-Acyl-sn-glycero-3-phosphoglycerol (n-C18:1) [cytosol]
   MetaNetX MNXR94770

22. 3OXOADPt LPAREN pp RPAREN (3OXOADPt_pp)
   3-Oxoadipate [periplasm] + H+ [periplasm] => 3-Oxoadipate [cytosol] + H+ [cytosol]
   Genes: k141_22_121
   MetaNetX MNXR94969

23. 3,4DHBZ1t LPAREN pp RPAREN (3_4DHBZ1t_pp)
   3,4-Dihydroxybenzoate [periplasm] + H+ [periplasm] => 3,4-Dihydroxybenzoate [cytosol] + H+ [cytosol]
   Genes: k141_15_100
   MetaNetX MNXR94984

24. 4 Oxopentanoate transport via Na symport (4OXPTNtpp)
   4 Oxopentanoate [periplasm] + Sodium [periplasm] => 4 Oxopentanoate [cytosol] + Sodium [cytosol]

25. 5-Dehydro-D-gluconate transport via proton symport, reversible (periplasm) (5DGLCNt2rpp)
   5-Dehydro-D-gluconate [periplasm] + H+ [periplasm] => 5-Dehydro-D-gluconate [cytosol] + H+ [cytosol]
   Genes: k141_23_250
   Rhea 28819, 28820; MetaNetX MNXR95066

26. 4-aminobutyrate transport in via proton symport (periplasm) (ABUTt2pp)
   4-Aminobutanoate [periplasm] + H+ [periplasm] => 4-Aminobutanoate [cytosol] + H+ [cytosol]
   Genes: k141_23_152
   Rhea 28915, 28916; MetaNetX MNXR94994

27. N-Acetyl-D-glucosamine transport via PEP:Pyr PTS  (periplasm) (ACGAptspp)
   N-Acetyl-D-glucosamine [periplasm] + Phosphoenolpyruvate [cytosol] => N-Acetyl-D-glucosamine 6-phosphate [cytosol] + Pyruvate [cytosol]
   Genes: k141_23_282 or k141_23_79 or (k141_23_282 and k141_23_79)
   MetaNetX MNXR95253

28. Adenine transport via proton symport (reversible) (periplasm) (ADEt2rpp)
   Adenine [periplasm] + H+ [periplasm] => Adenine [cytosol] + H+ [cytosol]
   Genes: k141_22_255 or k141_23_166
   Rhea 28719, 28720; MetaNetX MNXR95446

29. 2-oxoglutarate reversible transport via symport (periplasm) (AKGt2rpp)
   2-Oxoglutarate [periplasm] + H+ [periplasm] => 2-Oxoglutarate [cytosol] + H+ [cytosol]
   Genes: k141_22_121
   Rhea 29011, 29012; MetaNetX MNXR95661

30. D-alanyl-D-alanine (DalaDala) transport via ABC system (periplasm) (ALAALAabcpp)
   D-Alanyl-D-alanine [periplasm] + ATP [cytosol] + H2O [cytosol] => ADP [cytosol] + D-Alanyl-D-alanine [cytosol] + H+ [cytosol] + Phosphate [cytosol]
   Genes: (k141_15_91 and k141_22_13 and k141_22_14) or (k141_15_121 and k141_15_89 and k141_22_14 and k141_23_144) or (k141_15_119 and k141_15_121 and k141_15_88 and k141_15_89 and k141_15_92) or (k141_15_119 and k141_15_121 and k141_15_88 and k141_15_92 and k141_22_13) or (k141_15_121 and k141_15_88 and k141_15_89 and k141_15_92 and k141_23_145) or (k141_15_121 and k141_15_89 and k141_15_92 and k141_22_14 and k141_23_144) or (k141_15_121 and k141_15_89 and k141_16_61 and k141_22_14 and k141_23_144)
   MetaNetX MNXR95677

31. L-alanine transport via ABC system (periplasm) (ALAabcpp)
   L-Alanine [periplasm] + ATP [cytosol] + H2O [cytosol] => ADP [cytosol] + L-Alanine [cytosol] + H+ [cytosol] + Phosphate [cytosol]
   Genes: k141_11_18 and k141_11_19 and k141_11_20 and k141_11_21
   MetaNetX MNXR95703

32. L-alanine transport in via proton symport (periplasm) (ALAt2pp)
   L-Alanine [periplasm] + H+ [periplasm] => L-Alanine [cytosol] + H+ [cytosol]
   Genes: k141_23_379
   Rhea 29443, 29444; MetaNetX MNXR95704

33. Arginine/agmatine antiport (periplasm) (ARGAGMt7pp)
   Agmatine [cytosol] + L-Arginine [periplasm] <=> Agmatine [periplasm] + L-Arginine [cytosol]
   Rhea 29651, 29652; MetaNetX MNXR95938

34. L-arginine transport via ABC system (periplasm) (ARGabcpp), EC 3.6.3.21
   L-Arginine [periplasm] + ATP [cytosol] + H2O [cytosol] => ADP [cytosol] + L-Arginine [cytosol] + H+ [cytosol] + Phosphate [cytosol]
   Genes: k141_5_4 or (k141_11_42 and k141_11_43) or (k141_11_42 and k141_15_257) or (k141_11_43 and k141_22_131) or (k141_13_8 and k141_22_131) or (k141_22_126 and k141_22_127) or (k141_22_131 and k141_23_363) or (k141_22_131 and k141_5_4) or (k141_11_41 and k141_11_43 and k141_22_131) or (k141_11_42 and k141_22_128 and k141_22_32)
   Rhea 29879, 29880; MetaNetX MNXR95952

35. L lysine transport in via proton symport  periplasm (ARGt2pp)
   L-Arginine [periplasm] + H+ [periplasm] => L-Arginine [cytosol] + H+ [cytosol]
   Genes: k141_16_88

36. L-aspartate transport via ABC system (periplasm) (ASPabcpp), EC 3.6.3.21
   L-Aspartate [periplasm] + ATP [cytosol] + H2O [cytosol] => ADP [cytosol] + L-Aspartate [cytosol] + H+ [cytosol] + Phosphate [cytosol]
   Genes: (k141_13_15 and k141_22_128) or (k141_22_128 and k141_22_130) or (k141_22_128 and k141_22_31) or (k141_11_42 and k141_22_128 and k141_22_32)
   Rhea 29039, 29040; MetaNetX MNXR96103

37. Beta-alanine transport in via proton symport (periplasm) (BALAt2pp)
   Beta-Alanine [periplasm] + H+ [periplasm] => Beta-Alanine [cytosol] + H+ [cytosol]
   Genes: k141_23_379
   Rhea 29459, 29460; MetaNetX MNXR96212

38. Bicarbonate transport via ABC system (periplasm) (BCT1_syn)
   ATP [cytosol] + H2O [cytosol] + Bicarbonate [periplasm] => ADP [cytosol] + H+ [cytosol] + Bicarbonate [cytosol] + Phosphate [cytosol]
   Genes: k141_22_260
   MetaNetX MNXR96227

39. Benzyl alcohol transport in via proton symport (periplasm) (BZALCt2pp)
   Benzyl alcohol [periplasm] + H+ [periplasm] => Benzyl alcohol [cytosol] + H+ [cytosol]
   MetaNetX MNXR96360

40. Calcium transport via ABC system (periplasm) (CA2abcpp), EC 3.6.3.8
   ATP [cytosol] + Calcium [periplasm] + H2O [cytosol] => ADP [cytosol] + Calcium [cytosol] + H+ [cytosol] + Phosphate [cytosol]
   Genes: k141_15_82 or k141_8_3
   Rhea 18105, 18106; MetaNetX MNXR96434

41. Cellobiose transport via PEPPyr PTS (CELBpts)
   Cellobiose [extracellular space] + Phosphoenolpyruvate [cytosol] => 6-Phospho-beta-D-glucosyl-(1,4)-D-glucose [cytosol] + Pyruvate [cytosol]
   Genes: k141_23_282
   MetaNetX MNXR96586

42. L-Cysteinylglycine (Cys-Gly) transport via ABC system (periplasm) (CGLYabcpp)
   ATP [cytosol] + Cys Gly [periplasm] + H2O [cytosol] => ADP [cytosol] + Cys Gly [cytosol] + H+ [cytosol] + Phosphate [cytosol]
   Genes: (k141_15_121 and k141_15_89 and k141_22_14 and k141_23_144) or (k141_15_119 and k141_15_121 and k141_15_88 and k141_15_89 and k141_15_92) or (k141_15_119 and k141_15_121 and k141_15_88 and k141_15_92 and k141_22_13) or (k141_15_121 and k141_15_88 and k141_15_89 and k141_15_92 and k141_23_145) or (k141_15_121 and k141_15_89 and k141_15_92 and k141_22_14 and k141_23_144) or (k141_15_121 and k141_15_89 and k141_16_61 and k141_22_14 and k141_23_144)
   MetaNetX MNXR96656

43. Choline transport via ABC system (periplasm) (CHLabcpp)
   ATP [cytosol] + Choline [periplasm] + H2O [cytosol] => ADP [cytosol] + Choline [cytosol] + H+ [cytosol] + Phosphate [cytosol]
   Genes: k141_11_36
   Rhea 38715, 38716; MetaNetX MNXR96691

44. Chitobiose transport via PEP:Pyr PTS (periplasm) (CHTBSptspp)
   N,N'-diacetylchitobiose [periplasm] + Phosphoenolpyruvate [cytosol] => Diacetylchitobiose-6-phosphate [cytosol] + Pyruvate [cytosol]
   Genes: k141_23_282
   MetaNetX MNXR138170

45. Citrate proton symport periplasm (CITt_kt)
   Citrate [periplasm] + H+ [periplasm] => Citrate [cytosol] + H+ [cytosol]
   Genes: k141_22_121
   Rhea 32123, 32124; MetaNetX MNXR96746

46. Chloramphenicol transport via diffusion  periplasm to cytosol (CMt2ppi)
   Chloramphenicol [periplasm] => Chloramphenicol [cytosol]

47. CO2 transporter via diffusion (periplasm) (CO2tpp)
   CO2 [periplasm] <=> CO2 [cytosol]
   Genes: none (spontaneous)
   MetaNetX MNXR96810

48. Creatine transport via proton symport  reversible  periplasm (CREATtpp)
   Creatine cytosol [periplasm] + H+ [periplasm] => Creatine cytosol [cytosol] + H+ [cytosol]
   Genes: k141_22_121

49. L-carnitine transport via ABC system (periplasm) (CRNabcpp)
   ATP [cytosol] + L-Carnitine [periplasm] + H2O [cytosol] => ADP [cytosol] + L-Carnitine [cytosol] + H+ [cytosol] + Phosphate [cytosol]
   Genes: k141_22_37 or k141_22_544 or (k141_17_34 and k141_22_544)
   Rhea 38719, 38720; MetaNetX MNXR96905

50. L-carnitine outward transport (H+ antiport) (CRNt2rpp)
   L-Carnitine [periplasm] + H+ [periplasm] => L-Carnitine [cytosol] + H+ [cytosol]
   Genes: k141_22_121
   MetaNetX MNXR96907

51. Cretinine transport via proton symport  reversible  periplasm (CRTNtpp)
   Creatinine [periplasm] + H+ [periplasm] => Creatinine [cytosol] + H+ [cytosol]

52. Crotonobetaine transport via ABC system (periplasm) (CTBTabcpp)
   ATP [cytosol] + Crotonobetaine [periplasm] + H2O [cytosol] => ADP [cytosol] + Crotonobetaine [cytosol] + H+ [cytosol] + Phosphate [cytosol]
   Genes: k141_22_37 or k141_22_544 or (k141_17_34 and k141_22_544)
   MetaNetX MNXR96938

53. Cronobetaine outward transport (H+ antiport) (CTBTt2rpp)
   Crotonobetaine [periplasm] + H+ [periplasm] <=> Crotonobetaine [cytosol] + H+ [cytosol]
   Genes: k141_22_121
   MetaNetX MNXR96939

54. Copper transport via ABC system (periplasm) (CUabcpp), EC 3.6.3.4
   ATP [cytosol] + Copper [periplasm] + H2O [cytosol] => ADP [cytosol] + Copper [cytosol] + H+ [cytosol] + Phosphate [cytosol]
   Genes: k141_21_22 or k141_22_231
   Rhea 10376, 10377; MetaNetX MNXR96952

55. Cytidine transport in via proton symport (periplasm) (CYTDt2pp)
   Cytidine [periplasm] + H+ [periplasm] => Cytidine [cytosol] + H+ [cytosol]
   Rhea 29983, 29984; MetaNetX MNXR97044

56. Co transport via diffusion (periplasm to cytosol) (Cotpp)
   Carbon monoxide [periplasm] <=> Carbon monoxide [cytosol]
   Genes: none (spontaneous)
   MetaNetX MNXR96863

57. D-alanine transport via ABC peptide transporter (DALAabcpp)
   D-Alanine [periplasm] + ATP [cytosol] + H2O [cytosol] => ADP [cytosol] + D-Alanine [cytosol] + H+ [cytosol] + Phosphate [cytosol]
   Genes: k141_11_18 and k141_11_19 and k141_11_20 and k141_11_21

58. D-alanine transport in via proton symport (periplasm) (DALAt2pp)
   D-Alanine [periplasm] + H+ [periplasm] => D-Alanine [cytosol] + H+ [cytosol]
   Genes: k141_23_379
   Rhea 28903, 28904; MetaNetX MNXR97135

59. D-serine transport in via proton symport (periplasm) (DSERt2pp)
   H+ [periplasm] + D-Serine [periplasm] => H+ [cytosol] + D-Serine [cytosol]
   Genes: k141_23_379
   MetaNetX MNXR97798

60. 1-deoxy-d-xyluose transport (DXYLUDtpp)
   1-deoxy-D-xylulose [periplasm] + H+ [periplasm] => 1-deoxy-D-xylulose [cytosol] + H+ [cytosol]
   MetaNetX MNXR97834

61. Ethanolamine transport in via proton symport (ETHAt2pp)
   Ethanolamine [periplasm] + H+ [periplasm] => Ethanolamine [cytosol] + H+ [cytosol]
   Genes: k141_22_22
   MetaNetX MNXR97975

62. Formaldehyde transport via diffusion (periplasm) (FALDtpp)
   Formaldehyde [periplasm] <=> Formaldehyde [cytosol]
   Genes: none (spontaneous)
   MetaNetX MNXR99238

63. Enterochelin transport2 via ABC system periplasm (FEENTER2tpp)
   ATP [cytosol] + Enterochelin [cytosol] + H2O [cytosol] => ADP [cytosol] + Enterochelin [periplasm] + H+ [cytosol] + Phosphate [cytosol]
   Genes: k141_7_14
   MetaNetX MNXR99542

64. Fructose transport via PEP:Pyr PTS (f6p generating) (periplasm) (FRUpts2pp)
   D-Fructose [periplasm] + Phosphoenolpyruvate [cytosol] => D-Fructose 6-phosphate [cytosol] + Pyruvate [cytosol]
   Genes: k141_23_282
   MetaNetX MNXR99662

65. D-fructose transport via PEP:Pyr PTS (periplasm) (FRUptspp)
   D-Fructose [periplasm] + Phosphoenolpyruvate [cytosol] => D-Fructose 1-phosphate [cytosol] + Pyruvate [cytosol]
   Genes: k141_23_282
   MetaNetX MNXR99661

66. Sn-glycerol-3-phosphocholine transport via ABC system (periplasm) (G3PCabcpp)
   ATP [cytosol] + Sn-Glycero-3-phosphocholine [periplasm] + H2O [cytosol] => ADP [cytosol] + Sn-Glycero-3-phosphocholine [cytosol] + H+ [cytosol] + Phosphate [cytosol]
   Genes: (k141_10_7 and k141_13_23 and k141_6_22) or (k141_13_23 and k141_5_9 and k141_6_22)
   MetaNetX MNXR99873

67. Sn-glycerol-3-phosphoethanolamine transport via ABC system (periplasm) (G3PEabcpp)
   ATP [cytosol] + Sn-Glycero-3-phosphoethanolamine [periplasm] + H2O [cytosol] => ADP [cytosol] + Sn-Glycero-3-phosphoethanolamine [cytosol] + H+ [cytosol] + Phosphate [cytosol]
   Genes: (k141_10_7 and k141_13_23 and k141_6_22) or (k141_13_23 and k141_5_9 and k141_6_22)
   MetaNetX MNXR99883

68. Sn-glycerol-3-phosphoglycerol transport via ABC system (periplasm) (G3PGabcpp)
   ATP [cytosol] + Glycerophosphoglycerol [periplasm] + H2O [cytosol] => ADP [cytosol] + Glycerophosphoglycerol [cytosol] + H+ [cytosol] + Phosphate [cytosol]
   Genes: (k141_10_7 and k141_13_23 and k141_6_22) or (k141_13_23 and k141_5_9 and k141_6_22)
   MetaNetX MNXR99885

69. Sn-glycerol-3-phosphoethanolamine transport via ABC system (periplasm) (G3PIabcpp)
   ATP [cytosol] + Sn-Glycero-3-phospho-1-inositol [periplasm] + H2O [cytosol] => ADP [cytosol] + Sn-Glycero-3-phospho-1-inositol [cytosol] + H+ [cytosol] + Phosphate [cytosol]
   Genes: (k141_10_7 and k141_13_23 and k141_6_22) or (k141_13_23 and k141_5_9 and k141_6_22)
   MetaNetX MNXR99887

70. D-galactose transport via ABC system (periplasm) (GALabcpp), EC 3.6.3.17
   ATP [cytosol] + D-Galactose [periplasm] + H2O [cytosol] => ADP [cytosol] + D-Galactose [cytosol] + H+ [cytosol] + Phosphate [cytosol]
   Genes: k141_22_139 or (k141_22_138 and k141_22_140 and k141_22_141) or (k141_22_138 and k141_22_139 and k141_22_140 and k141_22_141)
   MetaNetX MNXR100023

71. D-gluconate transport via proton symport, reversible (periplasm) (GLCNt2rpp)
   D-Gluconate [periplasm] + H+ [periplasm] => D-Gluconate [cytosol] + H+ [cytosol]
   Genes: k141_23_250
   Rhea 28831, 28832; MetaNetX MNXR100209

72. D-glucose transport via ABC system (periplasm) (GLCabcpp), EC 3.6.3.17
   ATP [cytosol] + D-Glucose [periplasm] + H2O [cytosol] => ADP [cytosol] + D-Glucose [cytosol] + H+ [cytosol] + Phosphate [cytosol]
   Genes: k141_22_139 or (k141_11_6 and k141_13_23 and k141_7_31)
   MetaNetX MNXR100236

73. D-glucose transport via PEP:Pyr PTS (periplasm) (GLCptspp)
   D-Glucose [periplasm] + Phosphoenolpyruvate [cytosol] => D-Glucose 6-phosphate [cytosol] + Pyruvate [cytosol]
   Genes: k141_23_282
   MetaNetX MNXR100237

74. L-glutamine transport via ABC system (periplasm) (GLNabcpp), EC 3.6.3.21
   ATP [cytosol] + L-Glutamine [periplasm] + H2O [cytosol] => ADP [cytosol] + L-Glutamine [cytosol] + H+ [cytosol] + Phosphate [cytosol]
   Genes: (k141_11_43 and k141_22_126) or (k141_22_126 and k141_22_127) or (k141_22_126 and k141_22_128)
   Rhea 29895, 29896; MetaNetX MNXR100258

75. Glutarate reversible transport via symport  periplasm (GLUTARt2rpp)
   Glutarate [periplasm] + H+ [periplasm] => Glutarate [cytosol] + H+ [cytosol]
   Genes: k141_22_121

76. L-glutamate transport via ABC system (periplasm) (GLUabcpp), EC 3.6.3.21
   ATP [cytosol] + L-Glutamate [periplasm] + H2O [cytosol] => ADP [cytosol] + L-Glutamate [cytosol] + H+ [cytosol] + Phosphate [cytosol]
   Genes: (k141_13_15 and k141_22_128) or (k141_22_128 and k141_22_130) or (k141_22_128 and k141_22_31) or (k141_11_42 and k141_22_128 and k141_22_32)
   Rhea 29035, 29036; MetaNetX MNXR100299

77. Glyceraldehyde facilitated diffusion (periplasm) (GLYALDtpp)
   D-Glyceraldehyde [periplasm] <=> D-Glyceraldehyde [cytosol]
   Genes: k141_16_36
   MetaNetX MNXR100311

78. Sn-Glycerol 3-phosphate transport via ABC system (periplasm) (GLYC3Pabcpp), EC 3.6.3.20
   ATP [cytosol] + Glycerol 3-phosphate [periplasm] + H2O [cytosol] => ADP [cytosol] + Glycerol 3-phosphate [cytosol] + H+ [cytosol] + Phosphate [cytosol]
   Genes: (k141_10_7 and k141_13_23 and k141_6_22) or (k141_13_23 and k141_5_9 and k141_6_22)
   Rhea 21668, 21669; MetaNetX MNXR100320

79. Glycerol transport via channel (periplasm) (GLYCtpp)
   Glycerol [cytosol] <=> Glycerol [periplasm]
   Genes: k141_16_36 (can also be spontaneous)
   Rhea 29675, 29676; MetaNetX MNXR100343

80. Guanosine transport in via proton symport (periplasm) (GSNt2pp)
   Guanosine [periplasm] + H+ [periplasm] => Guanosine [cytosol] + H+ [cytosol]
   MetaNetX MNXR100434

81. Guanine transport in via proton symport (periplasm) (GUAt2pp)
   Guanine [periplasm] + H+ [periplasm] => Guanine [cytosol] + H+ [cytosol]
   Genes: k141_22_255 or k141_23_166
   MetaNetX MNXR100466

82. Guanine transport via diffusion (periplasm) (GUAtpp)
   Guanine [periplasm] <=> Guanine [cytosol]
   Genes: k141_23_166
   MetaNetX MNXR100465

83. H2O transport via diffusion (periplasm) (H2Otpp)
   H2O [periplasm] <=> H2O [cytosol]
   Genes: none (spontaneous)
   Rhea 29667, 29668; MetaNetX MNXR98641

84. Mercury  Hg2  transport via diffusion  periplasm to cytoplasm (HG2tppi)
   Mercury charged 2 [periplasm] => Mercury charged 2 [cytosol]

85. L-histidine transport via ABC system (periplasm) (HISabcpp), EC 3.6.3.21
   ATP [cytosol] + H2O [cytosol] + L-Histidine [periplasm] => ADP [cytosol] + H+ [cytosol] + L-Histidine [cytosol] + Phosphate [cytosol]
   Genes: k141_5_4 or (k141_11_43 and k141_22_131) or (k141_11_42 and k141_22_128 and k141_22_32) or (k141_22_129 and k141_22_131 and k141_5_4) or (k141_11_18 and k141_11_19 and k141_11_20 and k141_11_21)
   Rhea 29891, 29892; MetaNetX MNXR100644

86. L-histidine reversible transport via proton symport (periplasm) (HISt2rpp)
   H+ [periplasm] + L-Histidine [periplasm] => H+ [cytosol] + L-Histidine [cytosol]
   Genes: k141_20_96
   Rhea 37047, 37048; MetaNetX MNXR100645

87. Hypoxanthine transport in via proton symport (periplasm) (HXANt2pp)
   H+ [periplasm] + Hypoxanthine [periplasm] => H+ [cytosol] + Hypoxanthine [cytosol]
   Genes: k141_23_166
   MetaNetX MNXR100748

88. Hypoxanthine transport (periplasm) (HYXNtpp)
   Hypoxanthine [periplasm] <=> Hypoxanthine [cytosol]
   Genes: k141_23_166
   MetaNetX MNXR100749

89. L-idonate transport via proton symport, reversible (periplasm) (IDONt2rpp), EC 3.6.3
   H+ [periplasm] + L-Idonate [periplasm] => H+ [cytosol] + L-Idonate [cytosol]
   Genes: k141_23_250
   Rhea 29571, 29572; MetaNetX MNXR100803

90. L-isoleucine transport via ABC system (periplasm) (ILEabcpp)
   ATP [cytosol] + H2O [cytosol] + L-Isoleucine [periplasm] => ADP [cytosol] + H+ [cytosol] + L-Isoleucine [cytosol] + Phosphate [cytosol]
   Genes: (k141_11_42 and k141_22_128 and k141_22_32) or (k141_11_18 and k141_11_19 and k141_11_20 and k141_11_21)
   Rhea 29819, 29820; MetaNetX MNXR100821

91. L-leucine transport via ABC system (periplasm) (LEUabcpp)
   ATP [cytosol] + H2O [cytosol] + L-Leucine [periplasm] => ADP [cytosol] + H+ [cytosol] + L-Leucine [cytosol] + Phosphate [cytosol]
   Genes: (k141_11_42 and k141_22_128 and k141_22_32) or (k141_11_18 and k141_11_19 and k141_11_20 and k141_11_21)
   Rhea 29807, 29808; MetaNetX MNXR101054

92. L-lysine transport via ABC system (periplasm) (LYSabcpp), EC 3.6.3.21
   ATP [cytosol] + H2O [cytosol] + L-Lysine [periplasm] => ADP [cytosol] + H+ [cytosol] + L-Lysine [cytosol] + Phosphate [cytosol]
   Genes: k141_5_4 or (k141_11_42 and k141_11_43) or (k141_11_43 and k141_22_131) or (k141_22_126 and k141_22_127) or (k141_22_128 and k141_5_2) or (k141_22_131 and k141_5_4) or (k141_11_41 and k141_11_43 and k141_22_131) or (k141_13_15 and k141_22_127 and k141_22_34)
   Rhea 29887, 29888; MetaNetX MNXR101265

93. L-lysine transport in via proton symport (periplasm) (LYSt2pp)
   H+ [periplasm] + L-Lysine [periplasm] => H+ [cytosol] + L-Lysine [cytosol]
   Genes: k141_16_88
   Rhea 28911, 28912; MetaNetX MNXR101266

94. Maltohexaose transport via ABC system (periplasm) (MALTHXabcpp)
   ATP [cytosol] + H2O [cytosol] + Maltohexaose [periplasm] => ADP [cytosol] + H+ [cytosol] + Maltohexaose [cytosol] + Phosphate [cytosol]
   Genes: (k141_13_23 and k141_17_34 and k141_19_27) or (k141_13_23 and k141_19_27 and k141_5_9) or (k141_13_23 and k141_5_9 and k141_7_19)
   MetaNetX MNXR101353

95. Maltose transport via ABC system (periplasm) (MALTabcpp), EC 3.6.3.19
   ATP [cytosol] + H2O [cytosol] + Maltose [periplasm] => ADP [cytosol] + H+ [cytosol] + Maltose [cytosol] + Phosphate [cytosol]
   Genes: (k141_13_23 and k141_17_34 and k141_19_27) or (k141_13_23 and k141_19_27 and k141_5_9) or (k141_13_23 and k141_5_9 and k141_7_19)
   Rhea 22132, 22133; MetaNetX MNXR101362

96. Maltose transport via PEP:Pyr PTS (periplasm) (MALTptspp)
   Maltose [periplasm] + Phosphoenolpyruvate [cytosol] => Maltose 6'-phosphate [cytosol] + Pyruvate [cytosol]
   Genes: k141_23_282
   MetaNetX MNXR101363

97. D-mannose transport via PEP:Pyr PTS (periplasm) (MANptspp)
   D-Mannose [periplasm] + Phosphoenolpyruvate [cytosol] => D-Mannose 6-phosphate [cytosol] + Pyruvate [cytosol]
   Genes: k141_23_282
   MetaNetX MNXR101401

98. Methanol reversible transport via diffusion (periplasm) (MEOHtrpp)
   Methanol [periplasm] <=> Methanol [cytosol]
   Genes: none (spontaneous)
   Rhea 34871, 34872; MetaNetX MNXR101464

99. D-methionine transport via ABC system (periplasm) (METDabcpp)
   ATP [cytosol] + H2O [cytosol] + D-Methionine [periplasm] => ADP [cytosol] + H+ [cytosol] + D-Methionine [cytosol] + Phosphate [cytosol]
   Genes: (k141_15_24 and k141_22_37) or (k141_15_22 and k141_15_24 and k141_22_37)
   Rhea 29767, 29768; MetaNetX MNXR101472

100. L-methionine transport via ABC system (periplasm) (METabcpp)
   ATP [cytosol] + H2O [cytosol] + L-Methionine [periplasm] => ADP [cytosol] + H+ [cytosol] + L-Methionine [cytosol] + Phosphate [cytosol]
   Genes: (k141_15_24 and k141_22_37) or (k141_11_42 and k141_22_128 and k141_22_32) or (k141_15_22 and k141_15_24 and k141_22_37)
   Rhea 29779, 29780; MetaNetX MNXR101489

101. S-methylmethionine permease (periplasm) (MMETt2pp)
   H+ [periplasm] + S-Methyl-L-methionine [periplasm] => H+ [cytosol] + S-Methyl-L-methionine [cytosol]
   Genes: k141_16_88
   MetaNetX MNXR101658